glycine cleavage in an organism or community that the file does not name
Subsystem of P_copri_DSM18205 (cumbof/muODE), a genome-scale metabolic model of an organism or community that the file does not name. It holds 10 reactions and 3 genes.

- Pyruvate + NAD + CoA → CO2 + NADH + Acetyl-CoA in the cytosol. pyruvate:NAD+ 2-oxidoreductase (CoA-acetylating) (EC 1.8.1.4), encoded by NZ_GG662010_1_171.
- NAD + Glycine + Tetrahydrofolate → CO2 + NH3 + NADH + 5-10-Methylenetetrahydrofolate in the cytosol. glycine synthase (EC 1.4.4.2), encoded by NZ_GG662010_1_175.
- NAD + Dihydrolipoamide ⇌ H+ + NADH + Lipoamide in the cytosol. Dihydrolipoamide:NAD+ oxidoreductase (EC 1.8.1.4), encoded by NZ_GG662010_1_171.
- H+ + NAD + CoA + 2-Oxoadipate → CO2 + NADH + Glutaryl-CoA in the cytosol. 2-oxoadipate dehydrogenase complex (EC 1.8.1.4), encoded by NZ_GG662010_1_171.
- H2O + 5-10-Methenyltetrahydrofolate ⇌ H+ + 5-Formyltetrahydrofolate in the cytosol. S-Aminomethyldihydrolipoylprotein:(6S)-tetrahydrofolate aminomethyltransferase (ammonia-forming) (EC 2.1.2.10), encoded by NZ_GG662010_1_177.
- NAD + 2-Oxoglutarate + CoA → CO2 + NADH + Succinyl-CoA in the cytosol. 2-Oxoglutarate dehydrogenase complex (EC 1.8.1.4), encoded by NZ_GG662010_1_171.
- NAD + Dihydrolipoamide-E ⇌ H+ + NADH + Enzyme N6-(lipoyl)lysine in the cytosol. enzyme N6-(dihydrolipoyl)lysine:NAD+ oxidoreductase (EC 1.8.1.4), encoded by NZ_GG662010_1_171.
- H+ + Glycine + Lipoylprotein ⇌ CO2 + S-Aminomethyldihydrolipoylprotein in the cytosol. glycine:lipoylprotein oxidoreductase (decarboxylating and acceptor-aminomethylating) (EC 1.4.4.2), encoded by NZ_GG662010_1_175.
- Tetrahydrofolate + S-Aminomethyldihydrolipoylprotein → NH3 + 5-10-Methylenetetrahydrofolate + Dihydrolipolprotein in the cytosol. S-aminomethyldihydrolipoylprotein:(6S)-tetrahydrofolate aminomethyltransferase (ammonia-forming) (EC 2.1.2.10), encoded by NZ_GG662010_1_177.
- NAD + Dihydrolipolprotein ⇌ H+ + NADH + Lipoylprotein in the cytosol. dihydrolipoylprotein:NAD+ oxidoreductase (EC 1.8.1.4), encoded by NZ_GG662010_1_171.